One subsystem of Gut microbiome atlas model msp_0275, a genome-scale metabolic model of Prevotella stercorea (metagenomic species pangenome msp_0275): 5 reactions.
The model file names no subsystems; reactions are grouped by the subsystem or pathway that their identifiers have in BiGG, VMH, KEGG or MetaCyc, so a group may be only a fragment of its pathway.

reaction | equation | compartment | EC | gene rule | PMID
anthranilyl-CoA,NADH:oxygen oxidoreductase (de-aromatizing) | 2 NADH + O2 + 2 H+ + Anthranilyl-CoA -> H2O + 2 NAD + 2-Amino-5-oxo-cyclohex-1-enecarboxy-CoA | cytosol | 1.14.13.40 | - | -
anthranilyl-CoA,NADH:oxygen oxidoreductase (de-aromatizing) | 2 NADPH + O2 + 2 H+ + Anthranilyl-CoA -> H2O + 2 NADP + 2-Amino-5-oxo-cyclohex-1-enecarboxy-CoA | cytosol | 1.14.13.40 | - | -
NADPH:p-benzoquinone oxidoreductase | NADPH + H+ + Chinone -> NADP + Quinol | cytosol | 1.6.5.6, 1.6.5.2 | - | -
Acylamide aminohydrolase | H2O + Benzamide -> NH3 + Benzoate | cytosol | 3.5.1.4 | - | -
rxn07479 | FMN + (S)-Mandelate -> FMNH2 + Benzoylformate | cytosol | 1.1.2.- | - | -

Subsystem: Aminobenzoate degradation